Pathway: Degradation of aromatic compounds - Thermococcus gorgonarius
KEGG pathway tgg01220
Organism: Thermococcus gorgonarius (Prokaryotes > Archaea > Methanobacteriota > Thermococcus)
Projected from a reference pathway through KEGG orthologs, so not all of it need apply to this organism.
Class: Pathway map

Reactions
2-Hydroxymuconate <=> gamma-Oxalocrotonate (R03966, EC 5.3.2.6). Catalysed by 4-oxalocrotonate tautomerase: A3K92_03885.
2-Hydroxy-5-methyl-cis,cis-muconate <=> 2-Oxo-5-methyl-cis-muconate (R05389, EC 5.3.2.6). Catalysed by 4-oxalocrotonate tautomerase: A3K92_03885.
Phenol => 4-Hydroxybenzoate. 4-Hydroxybenzoate <=> Phenol + CO2 (R01238, EC 4.1.1.61). Catalysed by flavin prenyltransferase: A3K92_05965.
